One subsystem of workspaceSIIIKEstillAddingMetsAndMBs12thSep (franciscozorrilla/Chalmers-iGEM2018), a genome-scale metabolic model of an organism or community that the file does not name: 12 reactions and 17 genes.

1. acid phosphatase (secreted), EC 3.1.3.2
   FMN + H2O → phosphate + riboflavin  (system)
   Genes: KQC43362.1 or KQC43365.1 or KQC44207.1 or KQC44986.1 or KQC45504.1 or KQC45505.1 or KQC45778.1 or KQC45812.1
   Note: Included by getModelFromHomology

2. adenylate kinase, EC 2.7.4.10, 2.7.4.3
   AMP + ATP → 2 ADP  (system)
   Genes: KQC44227.1 or KQC44757.1 or KQC45113.1
   Note: Included by getModelFromHomology

3. adenylate kinase (GTP), EC 2.7.4.10
   AMP + GTP ⇌ ADP + GDP  (system)
   Genes: KQC44227.1 or KQC44757.1
   Note: Included by getModelFromHomology

4. alkaline phosphatase (dihydroneopterin), EC 3.1.3.1, 3.1.3.54, 3.1.7.6
   7,8-dihydroneopterin 3'-triphosphate + 3 H2O → 7,8-dihydroneopterin + 2 H+ + 3 phosphate  (system)
   Genes: KQC44528.1
   Note: Included by getModelFromHomology

5. hydroxyethylthiazole kinase, EC 2.5.1.3, 2.7.1.50
   5-(2-hydroxyethyl)-4-methylthiazole + ATP → 4-methyl-5-(2-phosphonooxyethyl)thiazole + ADP + H+  (system)
   Genes: KQC40427.1
   Note: Included by getModelFromHomology

6. thiamine-phosphate diphosphorylase, EC 2.5.1.3, 2.7.1.50
   4-amino-2-methyl-5-diphosphomethylpyrimidine + 4-methyl-5-(2-phosphonooxyethyl)thiazole + H+ → diphosphate + TMP  (system)
   Genes: KQC40427.1
   Note: Included by getModelFromHomology

7. thiamin phosphatase, EC 3.1.3.2
   H2O + TMP → phosphate + thiamine  (system)
   Genes: KQC43362.1 or KQC43365.1 or KQC44207.1 or KQC44986.1 or KQC45504.1 or KQC45505.1 or KQC45778.1 or KQC45812.1
   Note: Included by getModelFromHomology

8. thiamine diphosphokinase, EC 2.7.6.2
   ATP + thiamine → AMP + H+ + TDP  (system)
   Genes: KQC41014.1
   Note: Included by getModelFromHomology

9. thiamin diphosphatase, EC 3.1.3.2
   2 H2O + TDP → H+ + 2 phosphate + thiamine  (system)
   Genes: KQC43362.1 or KQC43365.1 or KQC44207.1 or KQC44986.1 or KQC45504.1 or KQC45505.1 or KQC45778.1 or KQC45812.1
   Note: Included by getModelFromHomology

10. thiamine-diphosphate kinase, EC 2.7.6.2
   ATP + TDP → ADP + thiamine(1+) triphosphate(4-)  (system)
   Genes: KQC41014.1
   Note: Included by getModelFromHomology

11. hydroxymethylpyrimidine kinase (ATP), EC 2.7.1.49, 2.7.4.7
   4-amino-5-hydroxymethyl-2-methylpyrimidine + ATP → 4-amino-2-methyl-5-phosphomethylpyrimidine + ADP + H+  (system)
   Genes: KQC40385.1 or KQC40750.1 or KQC41187.1
   Note: Included by getModelFromHomology

12. phosphomethylpyrimidine kinase, EC 2.7.1.49, 2.7.4.7
   4-amino-2-methyl-5-phosphomethylpyrimidine + ATP → 4-amino-2-methyl-5-diphosphomethylpyrimidine + ADP  (system)
   Genes: KQC40385.1 or KQC40750.1 or KQC41187.1
   Note: Included by getModelFromHomology

Subsystem: Thiamine metabolism